# 2-Oxocarboxylic acid metabolism - Bacteroides xylanisolvens
KEGG pathway bxy01210
Organism: Bacteroides xylanisolvens (Prokaryotes > Bacteria > Bacteroidota > Bacteroides)
The steps and any description are KEGG's general ones. This genome's genes are matched to them by orthology.
Class: Pathway map

2-Oxocarboxylic acids, also called 2-oxo acids and alpha-keto acids, are the most elementary set of metabolites that includes pyruvate (2-oxopropanoate), 2-oxobutanoate, oxaloacetate (2-oxosuccinate) and 2-oxoglutarate. This diagram illustrates the architecture of chain extension and modification reaction modules for 2-oxocarboxylic acids. The chain extension module RM001 is a tricarboxylic pathway where acetyl-CoA derived carbon is used to extend the chain length by one. The chain modification modules RM002 (including RM032) and RM033, together with a reductive amination step (RC00006 or RC00036), generate basic and branched-chain amino acids, respectively. The modification module RM030 is used in the biosynthesis of glucosinolates, a class of plant secondary metabolites, for conversion to oxime followed by addition of thio-glucose moiety. Furthermore, the chain extension from 2-oxoadipate to 2-oxosuberate is followed by coenzyme B biosynthesis in methonogenic archaea.

Valine/isoleucine biosynthesis, pyruvate => valine / 2-oxobutanoate => isoleucine (module M00019, complete in this genome)
1) Pyruvate => (S)-2-Acetolactate. (S)-2-Acetolactate + CO2 <=> 2 Pyruvate (R00226, EC 2.2.1.6). Catalysed by acetolactate synthase I/II/III large subunit: BXY_12250; acetolactate synthase I/III small subunit: BXY_12260.
2) (S)-2-Acetolactate <=> 3-Hydroxy-3-methyl-2-oxobutanoic acid (R05071, EC 1.1.1.86). Catalysed by ketol-acid reductoisomerase: BXY_12280.
3) 3-Hydroxy-3-methyl-2-oxobutanoic acid => (R)-2,3-Dihydroxy-3-methylbutanoate. (R)-2,3-Dihydroxy-3-methylbutanoate + NADP+ <=> 3-Hydroxy-3-methyl-2-oxobutanoic acid + NADPH + H+ (R04440, EC 1.1.1.86). Catalysed by ketol-acid reductoisomerase: BXY_12280.
- Alternative to steps 2-3: (S)-2-Acetolactate => (R)-2,3-Dihydroxy-3-methylbutanoate. (R)-2,3-Dihydroxy-3-methylbutanoate + NADP+ <=> (S)-2-Acetolactate + NADPH + H+ (R04439, EC 1.1.1.86). Catalysed by ketol-acid reductoisomerase: BXY_12280.
4) (R)-2,3-Dihydroxy-3-methylbutanoate => 3-Methyl-2-oxobutanoic acid. (R)-2,3-Dihydroxy-3-methylbutanoate <=> 3-Methyl-2-oxobutanoic acid + H2O (R04441, EC 4.2.1.9). Catalysed by dihydroxy-acid dehydratase: BXY_12240.
5) 3-Methyl-2-oxobutanoic acid <=> L-Valine. L-Valine + 2-Oxoglutarate <=> 3-Methyl-2-oxobutanoic acid + L-Glutamate (R01214, EC 2.6.1.42). Catalysed by branched-chain amino acid aminotransferase: BXY_30060.
6) New starting compound: 2-Oxobutanoate => (S)-2-Aceto-2-hydroxybutanoate. Pyruvate + 2-Oxobutanoate <=> (S)-2-Aceto-2-hydroxybutanoate + CO2 (R08648, EC 2.2.1.6). Catalysed by acetolactate synthase I/II/III large subunit: BXY_12250; acetolactate synthase I/III small subunit: BXY_12260.
7) (S)-2-Aceto-2-hydroxybutanoate <=> (R)-3-Hydroxy-3-methyl-2-oxopentanoate (R05069, EC 1.1.1.86). Catalysed by ketol-acid reductoisomerase: BXY_12280.
8) (R)-3-Hydroxy-3-methyl-2-oxopentanoate => (R)-2,3-Dihydroxy-3-methylpentanoate. (R)-2,3-Dihydroxy-3-methylpentanoate + NADP+ <=> (R)-3-Hydroxy-3-methyl-2-oxopentanoate + NADPH + H+ (R05068, EC 1.1.1.86). Catalysed by ketol-acid reductoisomerase: BXY_12280.
9) (R)-2,3-Dihydroxy-3-methylpentanoate => (S)-3-Methyl-2-oxopentanoic acid. (R)-2,3-Dihydroxy-3-methylpentanoate <=> (S)-3-Methyl-2-oxopentanoic acid + H2O (R05070, EC 4.2.1.9). Catalysed by dihydroxy-acid dehydratase: BXY_12240.
10) (S)-3-Methyl-2-oxopentanoic acid <=> L-Isoleucine. L-Isoleucine + 2-Oxoglutarate <=> (S)-3-Methyl-2-oxopentanoic acid + L-Glutamate (R02199, EC 2.6.1.42). Catalysed by branched-chain amino acid aminotransferase: BXY_30060.

Citrate cycle, first carbon oxidation, oxaloacetate => 2-oxoglutarate (module M00010, complete in this genome)
1) Oxaloacetate + Acetyl-CoA => Citrate. Citrate + CoA <=> Acetyl-CoA + H2O + Oxaloacetate (R00351, EC 2.3.3.1, 2.3.3.5). Catalysed by citrate synthase: BXY_12330.
2) Citrate => Isocitrate. Citrate <=> cis-Aconitate + H2O (R01325, EC 4.2.1.3). Catalysed by aconitate hydratase: BXY_12310. Then: Isocitrate <=> cis-Aconitate + H2O (R01900, EC 4.2.1.3). Catalysed by aconitate hydratase: BXY_12310. Alternatively: Citrate <=> Isocitrate (R01324, EC 4.2.1.3). Catalysed by aconitate hydratase: BXY_12310.
3) Isocitrate => 2-Oxoglutarate. Isocitrate + NADP+ <=> Oxalosuccinate + NADPH + H+ (R01899, EC 1.1.1.42). Catalysed by isocitrate dehydrogenase: BXY_12320. Then: Oxalosuccinate <=> 2-Oxoglutarate + CO2 (R00268, EC 1.1.1.42). Catalysed by isocitrate dehydrogenase: BXY_12320. Alternatively: Isocitrate + NADP+ <=> 2-Oxoglutarate + CO2 + NADPH + H+ (R00267, EC 1.1.1.42). Catalysed by isocitrate dehydrogenase: BXY_12320.

Isoleucine biosynthesis, pyruvate => 2-oxobutanoate (module M00535, complete in this genome)
1) Pyruvate => (R)-2-Methylmalate. Acetyl-CoA + Pyruvate + H2O <=> (R)-2-Methylmalate + CoA (R07399, EC 2.3.3.21). Catalysed by (R)-citramalate synthase: BXY_15010.
2) (R)-2-Methylmalate => 2-Methylmaleate. (R)-2-Methylmalate <=> 2-Methylmaleate + H2O (R03896, EC 4.2.1.35). Catalysed by 3-isopropylmalate/(R)-2-methylmalate dehydratase large subunit: BXY_15030; 3-isopropylmalate/(R)-2-methylmalate dehydratase small subunit: BXY_15020.
3) 2-Methylmaleate => D-erythro-3-Methylmalate. 2-Methylmaleate + H2O <=> D-erythro-3-Methylmalate (R03898, EC 4.2.1.35). Catalysed by 3-isopropylmalate/(R)-2-methylmalate dehydratase large subunit: BXY_15030; 3-isopropylmalate/(R)-2-methylmalate dehydratase small subunit: BXY_15020.
4) D-erythro-3-Methylmalate => 2-Oxobutanoate. 2-Oxobutanoate + CO2 + NADH + H+ <=> D-erythro-3-Methylmalate + NAD+ (R00994, EC 1.1.1.85). Catalysed by 3-isopropylmalate dehydrogenase: BXY_15000.

Leucine biosynthesis, 2-oxoisovalerate => 2-oxoisocaproate (module M00432, complete in this genome)
1) 3-Methyl-2-oxobutanoic acid + Acetyl-CoA => alpha-Isopropylmalate. alpha-Isopropylmalate + CoA <=> Acetyl-CoA + 3-Methyl-2-oxobutanoic acid + H2O (R01213, EC 2.3.3.13). Catalysed by 2-isopropylmalate synthase: BXY_15040.
2) alpha-Isopropylmalate => (2R,3S)-3-Isopropylmalate. alpha-Isopropylmalate <=> 2-Isopropylmaleate + H2O (R03968, EC 4.2.1.33). Catalysed by 3-isopropylmalate/(R)-2-methylmalate dehydratase large subunit: BXY_15030; 3-isopropylmalate/(R)-2-methylmalate dehydratase small subunit: BXY_15020. Then: (2R,3S)-3-Isopropylmalate <=> 2-Isopropylmaleate + H2O (R04001, EC 4.2.1.33). Catalysed by 3-isopropylmalate/(R)-2-methylmalate dehydratase large subunit: BXY_15030; 3-isopropylmalate/(R)-2-methylmalate dehydratase small subunit: BXY_15020.
3) (2R,3S)-3-Isopropylmalate => 4-Methyl-2-oxopentanoate. (2R,3S)-3-Isopropylmalate + NAD+ <=> (2S)-2-Isopropyl-3-oxosuccinate + NADH + H+ (R04426, EC 1.1.1.85). Catalysed by 3-isopropylmalate dehydrogenase: BXY_15000. Then: 4-Methyl-2-oxopentanoate + CO2 <=> (2S)-2-Isopropyl-3-oxosuccinate (R01652). Non-enzymatic.

Pyruvate oxidation, pyruvate => acetyl-CoA (module M00307, complete in this genome)
1) Pyruvate + Thiamin diphosphate => 2-(alpha-Hydroxyethyl)thiamine diphosphate. Pyruvate + Thiamin diphosphate <=> 2-(alpha-Hydroxyethyl)thiamine diphosphate + CO2 (R00014, EC 2.2.1.6). Catalysed by acetolactate synthase I/II/III large subunit: BXY_12250; acetolactate synthase I/III small subunit: BXY_12260.
2) 2-(alpha-Hydroxyethyl)thiamine diphosphate + Enzyme N6-(lipoyl)lysine => [Dihydrolipoyllysine-residue acetyltransferase] S-acetyldihydrolipoyllysine + Thiamin diphosphate. Reaction R03270. No gene is listed for this step.
3) [Dihydrolipoyllysine-residue acetyltransferase] S-acetyldihydrolipoyllysine => Acetyl-CoA + Enzyme N6-(dihydrolipoyl)lysine. Reaction R02569. No gene is listed for this step.
- Alternative to steps 1-3: Pyruvate => Acetyl-CoA. Pyruvate + CoA + NAD+ <=> Acetyl-CoA + CO2 + NADH + H+ (R00209, EC 1.2.1.104). Catalysed by dihydrolipoyl dehydrogenase: BXY_15190, BXY_23280. Alternatively: 2 Reduced ferredoxin + Acetyl-CoA + CO2 + 2 H+ <=> 2 Oxidized ferredoxin + Pyruvate + CoA (R01196, EC 1.2.7.1, 1.2.7.11). Catalysed by 2-oxoglutarate/2-oxoacid ferredoxin oxidoreductase subunit alpha: BXY_15370, BXY_19980; 2-oxoglutarate/2-oxoacid ferredoxin oxidoreductase subunit beta: BXY_15350, BXY_19990; pyruvate-ferredoxin/flavodoxin oxidoreductase: BXY_14220. Alternatively: Pyruvate + CoA + Oxidized flavodoxin <=> Acetyl-CoA + CO2 + Reduced flavodoxin (R10866, EC 1.2.8.1). Catalysed by pyruvate-ferredoxin/flavodoxin oxidoreductase: BXY_14220.
4) Enzyme N6-(dihydrolipoyl)lysine => Enzyme N6-(lipoyl)lysine. Enzyme N6-(dihydrolipoyl)lysine + NAD+ <=> Enzyme N6-(lipoyl)lysine + NADH + H+ (R07618, EC 1.8.1.4). Catalysed by dihydrolipoyl dehydrogenase: BXY_15190, BXY_23280.

Ornithine biosynthesis, glutamate => ornithine (module M00028, partly present)
1) L-Glutamate => N-Acetyl-L-glutamate. Reaction R00259. No gene is listed for this step.
2) N-Acetyl-L-glutamate => N-Acetyl-L-glutamate 5-phosphate. Reaction R02649. No gene is listed for this step.
3) N-Acetyl-L-glutamate 5-phosphate => N-Acetyl-L-glutamate 5-semialdehyde. N-Acetyl-L-glutamate 5-semialdehyde + Orthophosphate + NADP+ <=> N-Acetyl-L-glutamate 5-phosphate + NADPH + H+ (R03443, EC 1.2.1.38). Catalysed by N-acetyl-gamma-glutamyl-phosphate reductase: BXY_48110.
4) N-Acetyl-L-glutamate 5-semialdehyde => N-Acetylornithine. N-Acetylornithine + 2-Oxoglutarate <=> N-Acetyl-L-glutamate 5-semialdehyde + L-Glutamate (R02283, EC 2.6.1.11). Catalysed by acetylornithine/N-succinyldiaminopimelate aminotransferase: BXY_48090.
5) N-Acetylornithine => L-Ornithine. N-Acetylornithine + H2O <=> Acetate + L-Ornithine (R00669, EC 3.5.1.16). Catalysed by acetylornithine deacetylase: BXY_28290.

Further reactions
- L-Aspartate => 4-Phospho-L-aspartate. ATP + L-Aspartate <=> ADP + 4-Phospho-L-aspartate (R00480, EC 2.7.2.4). Catalysed by aspartate kinase: BXY_17410, BXY_43490.
- 4-Phospho-L-aspartate => L-Aspartate 4-semialdehyde. L-Aspartate 4-semialdehyde + Orthophosphate + NADP+ <=> 4-Phospho-L-aspartate + NADPH + H+ (R02291, EC 1.2.1.11). Catalysed by aspartate-semialdehyde dehydrogenase: BXY_29550.
- Links 2-Oxoglutarate + L-Phenylalanine and L-Glutamate + Phenylpyruvate. L-Phenylalanine + 2-Oxoglutarate <=> Phenylpyruvate + L-Glutamate (R00694, EC 2.6.1.1). Catalysed by aspartate aminotransferase: BXY_09790, BXY_44850.
- Links 2-Oxoglutarate + L-Tyrosine and L-Glutamate + 3-(4-Hydroxyphenyl)pyruvate. L-Tyrosine + 2-Oxoglutarate <=> 3-(4-Hydroxyphenyl)pyruvate + L-Glutamate (R00734, EC 2.6.1.1). Catalysed by aspartate aminotransferase: BXY_09790, BXY_44850.
- 2-Oxoglutarate => Succinyl-CoA. 2 Reduced ferredoxin + Succinyl-CoA + CO2 + 2 H+ <=> 2 Oxidized ferredoxin + 2-Oxoglutarate + CoA (R01197, EC 1.2.7.11, 1.2.7.3). Catalysed by 2-oxoglutarate/2-oxoacid ferredoxin oxidoreductase subunit alpha: BXY_15370, BXY_19980; 2-oxoglutarate/2-oxoacid ferredoxin oxidoreductase subunit beta: BXY_15350, BXY_19990; 2-oxoglutarate ferredoxin oxidoreductase subunit delta: BXY_15380; 2-oxoglutarate ferredoxin oxidoreductase subunit gamma: BXY_15340.
- 2-Oxoglutarate => Succinyl-CoA. 2-Oxoglutarate + CoA + NAD+ <=> Succinyl-CoA + CO2 + NADH + H+ (R08549, EC 1.2.1.105). Catalysed by dihydrolipoyl dehydrogenase: BXY_15190, BXY_23280; 2-oxoglutarate dehydrogenase E2 component (dihydrolipoamide succinyltransferase): BXY_15210.
- 2-Oxoadipate => Glutaryl-CoA. 2-Oxoadipate + CoA + NAD+ <=> Glutaryl-CoA + CO2 + NADH + H+ (R01933, EC 1.2.1.-). Catalysed by dihydrolipoyl dehydrogenase: BXY_15190, BXY_23280; 2-oxoglutarate dehydrogenase E2 component (dihydrolipoamide succinyltransferase): BXY_15210.
- 2-Oxoadipate <=> L-2-Aminoadipate. L-2-Aminoadipate + 2-Oxoglutarate <=> 2-Oxoadipate + L-Glutamate (R01939, EC 2.6.1.39). Catalysed by 2-aminoadipate transaminase: BXY_10070.
- 3-Methyl-2-oxobutanoic acid => 2-Methylpropanoyl-CoA. 3-Methyl-2-oxobutanoic acid + CoA + NAD+ <=> 2-Methylpropanoyl-CoA + CO2 + NADH + H+ (R01210, EC 1.2.1.25). Catalysed by dihydrolipoyl dehydrogenase: BXY_15190, BXY_23280; 2-oxoisovalerate dehydrogenase E1 component: BXY_15220.
- 2-Oxobutanoate <=> (S)-2-Aminobutanoate. (S)-2-Aminobutanoate + 2-Oxoglutarate <=> 2-Oxobutanoate + L-Glutamate (R10991, EC 2.6.1.42). Catalysed by branched-chain amino acid aminotransferase: BXY_30060.
- (S)-3-Methyl-2-oxopentanoic acid => (S)-2-Methylbutanoyl-CoA. (S)-3-Methyl-2-oxopentanoic acid + CoA + NAD+ <=> (S)-2-Methylbutanoyl-CoA + CO2 + NADH + H+ (R03171, EC 1.2.1.25). Catalysed by dihydrolipoyl dehydrogenase: BXY_15190, BXY_23280; 2-oxoisovalerate dehydrogenase E1 component: BXY_15220.
- Oxaloacetate <=> L-Aspartate. L-Aspartate + 2-Oxoglutarate <=> Oxaloacetate + L-Glutamate (R00355, EC 2.6.1.1). Catalysed by aspartate aminotransferase: BXY_09790, BXY_44850.
- alpha-Isopropylmalate => (2R,3S)-3-Isopropylmalate. (2R,3S)-3-Isopropylmalate <=> alpha-Isopropylmalate (R10170, EC 4.2.1.33). Catalysed by 3-isopropylmalate/(R)-2-methylmalate dehydratase large subunit: BXY_15030; 3-isopropylmalate/(R)-2-methylmalate dehydratase small subunit: BXY_15020.
- (2R,3S)-3-Isopropylmalate => 4-Methyl-2-oxopentanoate. (2R,3S)-3-Isopropylmalate + NAD+ <=> 4-Methyl-2-oxopentanoate + CO2 + NADH + H+ (R10052, EC 1.1.1.85). Catalysed by 3-isopropylmalate dehydrogenase: BXY_15000.
- 4-Methyl-2-oxopentanoate <=> L-Leucine. L-Leucine + 2-Oxoglutarate <=> 4-Methyl-2-oxopentanoate + L-Glutamate (R01090, EC 2.6.1.42). Catalysed by branched-chain amino acid aminotransferase: BXY_30060.
- 4-Methyl-2-oxopentanoate => 3-Methylbutanoyl-CoA. 4-Methyl-2-oxopentanoate + CoA + NAD+ <=> 3-Methylbutanoyl-CoA + CO2 + NADH + H+ (R01651, EC 1.2.1.25). Catalysed by dihydrolipoyl dehydrogenase: BXY_15190, BXY_23280; 2-oxoisovalerate dehydrogenase E1 component: BXY_15220.
- L-Alanine <=> Pyruvate. L-Alanine + Glyoxylate <=> Pyruvate + Glycine (R00369, EC 2.6.1.-). Catalysed by 2-aminoadipate transaminase: BXY_10070.
- 2-(2'-Methylthio)ethylmalic acid <=> 3-(2'-Methylthio)ethylmalic acid (R08620, EC 4.2.1.170). Catalysed by 3-isopropylmalate/(R)-2-methylmalate dehydratase large subunit: BXY_15030.
- Links 2-Oxo-5-methylthiopentanoic acid and Homomethionine. 2-Oxo-5-methylthiopentanoic acid + L-Amino acid <=> Homomethionine + 2-Oxo acid (R08622, EC 2.6.1.-). Catalysed by branched-chain amino acid aminotransferase: BXY_30060.
- 2-(3'-Methylthio)propylmalic acid <=> 3-(3'-Methylthio)propylmalic acid (R08624, EC 4.2.1.170). Catalysed by 3-isopropylmalate/(R)-2-methylmalate dehydratase large subunit: BXY_15030.
- Links 2-Oxo-6-methylthiohexanoic acid and Dihomomethionine. 2-Oxo-6-methylthiohexanoic acid + L-Amino acid <=> Dihomomethionine + 2-Oxo acid (R08626, EC 2.6.1.-). Catalysed by branched-chain amino acid aminotransferase: BXY_30060.
- 2-(4'-Methylthio)butylmalic acid <=> 3-(4'-Methylthio)butylmalic acid (R08628, EC 4.2.1.170). Catalysed by 3-isopropylmalate/(R)-2-methylmalate dehydratase large subunit: BXY_15030.
- 2-(5'-Methylthio)pentylmalic acid <=> 3-(5'-Methylthio)pentylmalic acid (R08634, EC 4.2.1.170). Catalysed by 3-isopropylmalate/(R)-2-methylmalate dehydratase large subunit: BXY_15030.
- 2-(6'-Methylthio)hexylmalic acid <=> 3-(6'-Methylthio)hexylmalic acid (R08641, EC 4.2.1.170). Catalysed by 3-isopropylmalate/(R)-2-methylmalate dehydratase large subunit: BXY_15030.
- 2-(7'-Methylthio)heptylmalic acid <=> 3-(7'-Methylthio)heptylmalic acid (R08645, EC 4.2.1.170). Catalysed by 3-isopropylmalate/(R)-2-methylmalate dehydratase large subunit: BXY_15030.

Modules complete in this genome
- Valine/isoleucine biosynthesis, pyruvate => valine / 2-oxobutanoate => isoleucine (M00019)
- Citrate cycle, first carbon oxidation, oxaloacetate => 2-oxoglutarate (M00010)
- Citrate cycle, second carbon oxidation, 2-oxoglutarate => oxaloacetate (M00011)
- Isoleucine biosynthesis, pyruvate => 2-oxobutanoate (M00535)
- Leucine biosynthesis, 2-oxoisovalerate => 2-oxoisocaproate (M00432)
- Pyruvate oxidation, pyruvate => acetyl-CoA (M00307)
